# Carbon metabolism - Rickettsia rickettsii Brazil
KEGG pathway rrb01200
Organism: Rickettsia rickettsii Brazil (Prokaryotes > Bacteria > Alphaproteobacteria > Rickettsia)
The steps and any description are KEGG's general ones. This genome's genes are matched to them by orthology.
Class: Pathway map

[Citrate cycle (TCA cycle, Krebs cycle) (module M00009, complete in this genome)]
Step 1: Acetyl-CoA + Oxaloacetate <=> Citrate. Citrate + CoA <=> Acetyl-CoA + H2O + Oxaloacetate (R00351, EC 2.3.3.1). Catalysed by citrate synthase: gltA (RPN_07230).
Step 2: Citrate => Isocitrate. Citrate <=> cis-Aconitate + H2O (R01325, EC 4.2.1.3). Catalysed by aconitate hydratase A / 2-methylisocitrate dehydratase: RPN_00255. Then: Isocitrate <=> cis-Aconitate + H2O (R01900, EC 4.2.1.3). Catalysed by aconitate hydratase A / 2-methylisocitrate dehydratase: RPN_00255. Alternatively: Citrate <=> Isocitrate (R01324, EC 4.2.1.3). Catalysed by aconitate hydratase A / 2-methylisocitrate dehydratase: RPN_00255.
Step 3: Isocitrate => 2-Oxoglutarate. Isocitrate + NADP+ <=> Oxalosuccinate + NADPH + H+ (R01899, EC 1.1.1.42). Catalysed by isocitrate dehydrogenase: RPN_04905. Then: Oxalosuccinate <=> 2-Oxoglutarate + CO2 (R00268, EC 1.1.1.42). Catalysed by isocitrate dehydrogenase: RPN_04905. Alternatively: Isocitrate + NADP+ <=> 2-Oxoglutarate + CO2 + NADPH + H+ (R00267, EC 1.1.1.42). Catalysed by isocitrate dehydrogenase: RPN_04905.
Step 4: 2-Oxoglutarate + Enzyme N6-(lipoyl)lysine => [Dihydrolipoyllysine-residue succinyltransferase] S-succinyldihydrolipoyllysine. 2-Oxoglutarate + Thiamin diphosphate <=> 3-Carboxy-1-hydroxypropyl-ThPP + CO2 (R00621, EC 1.2.4.2). Catalysed by 2-oxoglutarate dehydrogenase E1 component: sucA (RPN_05610). Then: 3-Carboxy-1-hydroxypropyl-ThPP + Enzyme N6-(lipoyl)lysine <=> [Dihydrolipoyllysine-residue succinyltransferase] S-succinyldihydrolipoyllysine + Thiamin diphosphate (R03316, EC 1.2.4.2). Catalysed by 2-oxoglutarate dehydrogenase E1 component: sucA. Alternatively: 2-Oxoglutarate + Enzyme N6-(lipoyl)lysine <=> [Dihydrolipoyllysine-residue succinyltransferase] S-succinyldihydrolipoyllysine + CO2 (R01700, EC 1.2.4.2). Catalysed by 2-oxoglutarate dehydrogenase E1 component: sucA.
Step 5: [Dihydrolipoyllysine-residue succinyltransferase] S-succinyldihydrolipoyllysine => Succinyl-CoA + Enzyme N6-(dihydrolipoyl)lysine. Succinyl-CoA + Enzyme N6-(dihydrolipoyl)lysine <=> CoA + [Dihydrolipoyllysine-residue succinyltransferase] S-succinyldihydrolipoyllysine (R02570, EC 2.3.1.61). Catalysed by 2-oxoglutarate dehydrogenase E2 component (dihydrolipoamide succinyltransferase): RPN_05620.
Step 6: Enzyme N6-(dihydrolipoyl)lysine => Enzyme N6-(lipoyl)lysine. Enzyme N6-(dihydrolipoyl)lysine + NAD+ <=> Enzyme N6-(lipoyl)lysine + NADH + H+ (R07618, EC 1.8.1.4). Catalysed by dihydrolipoyl dehydrogenase: RPN_00225, RPN_02635.
Step 7: Succinyl-CoA <=> Succinate. ATP + Succinate + CoA <=> ADP + Orthophosphate + Succinyl-CoA (R00405, EC 6.2.1.5). Catalysed by succinyl-CoA synthetase alpha subunit: RPN_03560; succinyl-CoA synthetase beta subunit: sucC (RPN_03555).
Step 8: Succinate <=> Fumarate. Quinone + Succinate <=> Hydroquinone + Fumarate (R02164, EC 1.3.5.1). Catalysed by succinate dehydrogenase flavoprotein subunit: sdhA (RPN_05925); succinate dehydrogenase iron-sulfur subunit: sdhB (RPN_06470); succinate dehydrogenase cytochrome b subunit: RPN_05940; succinate dehydrogenase membrane anchor subunit: RPN_05930.
Step 9: Fumarate <=> (S)-Malate. (S)-Malate <=> Fumarate + H2O (R01082, EC 4.2.1.2). Catalysed by fumarate hydratase, class II: fumC (RPN_01395).
Step 10: (S)-Malate <=> Oxaloacetate. (S)-Malate + NAD+ <=> Oxaloacetate + NADH + H+ (R00342, EC 1.1.1.37). Catalysed by malate dehydrogenase: RPN_03980.

[CAM (Crassulacean acid metabolism), light (module M00169, complete in this genome)]
Step 1: (S)-Malate <=> Pyruvate + CO2. (S)-Malate + NADP+ <=> Pyruvate + CO2 + NADPH + H+ (R00216, EC 1.1.1.40). Catalysed by malate dehydrogenase (oxaloacetate-decarboxylating)(NADP+): RPN_04050.
Step 2: Pyruvate => Phosphoenolpyruvate. ATP + Pyruvate + Orthophosphate <=> AMP + Phosphoenolpyruvate + Diphosphate (R00206, EC 2.7.9.1). Catalysed by pyruvate, orthophosphate dikinase: RPN_03105.

[Further reactions]
Propanoyl-CoA => (S)-Methylmalonyl-CoA. ATP + Propanoyl-CoA + HCO3- <=> ADP + Orthophosphate + (S)-Methylmalonyl-CoA (R01859, EC 6.4.1.3). Catalysed by propionyl-CoA carboxylase alpha subunit: RPN_01720; propionyl-CoA carboxylase beta subunit: RPN_01715.
Acetoacetyl-CoA <=> (R)-3-Hydroxybutanoyl-CoA. (R)-3-Hydroxybutanoyl-CoA + NADP+ <=> Acetoacetyl-CoA + NADPH + H+ (R01977, EC 1.1.1.36). Catalysed by acetoacetyl-CoA reductase: RPN_06565.
D-Ribose 5-phosphate <=> D-Ribulose 5-phosphate (R01056, EC 5.3.1.6). Catalysed by ribose 5-phosphate isomerase B: RPN_04635.
Glycine => L-Serine. 5,10-Methylenetetrahydrofolate + Glycine + H2O <=> Tetrahydrofolate + L-Serine (R00945, EC 2.1.2.1). Catalysed by glycine hydroxymethyltransferase: glyA (RPN_00685).
Glycine => Ammonia. Glycine + Tetrahydrofolate + NAD+ <=> 5,10-Methylenetetrahydrofolate + Ammonia + CO2 + NADH + H+ (R01221, EC 1.4.1.27). Catalysed by dihydrolipoyl dehydrogenase: RPN_00225, RPN_02635.
10-Formyltetrahydrofolate => 5,10-Methenyltetrahydrofolate. 5,10-Methenyltetrahydrofolate + H2O <=> 10-Formyltetrahydrofolate + H+ (R01655, EC 3.5.4.9). Catalysed by methylenetetrahydrofolate dehydrogenase (NADP+) / methenyltetrahydrofolate cyclohydrolase: RPN_03325.
5,10-Methenyltetrahydrofolate => 5,10-Methylenetetrahydrofolate. 5,10-Methylenetetrahydrofolate + NADP+ <=> 5,10-Methenyltetrahydrofolate + NADPH (R01220, EC 1.5.1.5). Catalysed by methylenetetrahydrofolate dehydrogenase (NADP+) / methenyltetrahydrofolate cyclohydrolase: RPN_03325.
Dihydrolipoylprotein => Lipoylprotein. Dihydrolipoylprotein + NAD+ <=> Lipoylprotein + NADH + H+ (R03815, EC 1.8.1.4). Catalysed by dihydrolipoyl dehydrogenase: RPN_00225, RPN_02635.
(Z)-But-2-ene-1,2,3-tricarboxylate <=> (2S,3R)-3-Hydroxybutane-1,2,3-tricarboxylate. (2S,3R)-3-Hydroxybutane-1,2,3-tricarboxylate <=> (Z)-But-2-ene-1,2,3-tricarboxylate + H2O (R04425, EC 4.2.1.99). Catalysed by aconitate hydratase A / 2-methylisocitrate dehydratase: RPN_00255.
Pyruvate => Acetyl-CoA. Pyruvate + CoA + NAD+ <=> Acetyl-CoA + CO2 + NADH + H+ (R00209, EC 1.2.1.104). Catalysed by pyruvate dehydrogenase E1 component subunit alpha: RPN_04940; pyruvate dehydrogenase E1 component subunit beta: RPN_04935; dihydrolipoyl dehydrogenase: RPN_00225, RPN_02635; pyruvate dehydrogenase E2 component (dihydrolipoyllysine-residue acetyltransferase): RPN_03020.
2-Oxoglutarate => Succinyl-CoA. 2-Oxoglutarate + CoA + NAD+ <=> Succinyl-CoA + CO2 + NADH + H+ (R08549, EC 1.2.1.105). Catalysed by 2-oxoglutarate dehydrogenase E1 component: sucA; dihydrolipoyl dehydrogenase: RPN_00225, RPN_02635; 2-oxoglutarate dehydrogenase E2 component (dihydrolipoamide succinyltransferase): RPN_05620.

[Modules complete in this genome]
Citrate cycle, first carbon oxidation, oxaloacetate => 2-oxoglutarate (M00010)
Citrate cycle, second carbon oxidation, 2-oxoglutarate => oxaloacetate (M00011)
Citrate cycle (TCA cycle, Krebs cycle) (M00009)
Pyruvate oxidation, pyruvate => acetyl-CoA (M00307)
CAM (Crassulacean acid metabolism), light (M00169)
